One subsystem of KBase model GCF_000013045.1, a genome-scale metabolic model of Salinibacter ruber DSM 13855: 21 reactions and 23 genes.
The model file names no subsystems; reactions are grouped by the subsystem or pathway that their identifiers have in BiGG, VMH, KEGG or MetaCyc, so a group may be only a fragment of its pathway.

1. ATP:L-aspartate 4-phosphotransferase, EC 2.7.2.4
   ATP + L-Aspartate <-> ADP + 4-Phospho-L-aspartate  (cytosol)
   Genes: SRU_0301 and SRU_0691 and SRU_1745 and SRU_0481

2. L-Aspartate-4-semialdehyde:NADP+ oxidoreductase (phosphorylating), EC 1.2.1.11
   NADPH + H+ + 4-Phospho-L-aspartate -> NADP + Phosphate + L-Aspartate4-semialdehyde  (cytosol)
   Genes: SRU_1838

3. L-Homoserine:NAD+ oxidoreductase, EC 1.1.1.3
   NAD + L-Homoserine <-> NADH + H+ + L-Aspartate4-semialdehyde  (cytosol)
   Genes: SRU_0691 and SRU_0482

4. L-Homoserine:NADP+ oxidoreductase, EC 1.1.1.3
   NADP + L-Homoserine <-> NADPH + H+ + L-Aspartate4-semialdehyde  (cytosol)
   Genes: SRU_0691 and SRU_0482

5. ATP:(R)-glycerate 3-phosphotransferase, EC 2.7.1.31
   ATP + Glycerate <-> ADP + H+ + 3-Phosphoglycerate  (cytosol)
   Genes: SRU_1550

6. 3-Phospho-D-glycerate:NAD+ 2-oxidoreductase, EC 1.1.1.95
   NAD + 3-Phosphoglycerate <-> NADH + H+ + 3-Phosphonooxypyruvate  (cytosol)
   Genes: SRU_0669

7. 3-Phosphoserine:2-oxoglutarate aminotransferase, EC 2.6.1.52
   2-Oxoglutarate + phosphoserine <-> L-Glutamate + 3-Phosphonooxypyruvate  (cytosol)
   Genes: SRU_2207

8. D-Glycerate:NADP+ 2-oxidoreductase, EC 1.1.1.79, 1.1.1.81
   NADP + Glycerate <-> NADPH + H+ + Hydroxypyruvate  (cytosol)
   Genes: SRU_0653

9. D-Glycerate:NAD+ 2-oxidoreductase, EC 1.1.1.26, 1.1.1.29, 1.1.1.81
   NAD + Glycerate <-> NADH + H+ + Hydroxypyruvate  (cytosol)
   Genes: SRU_0653

10. ATP:L-homoserine O-phosphotransferase, EC 2.7.1.39
   ATP + L-Homoserine <-> ADP + H+ + O-Phospho-L-homoserine  (cytosol)
   Genes: SRU_0690

11. O-phospho-L-homoserine phosphate-lyase (adding water;L-threonine-forming), EC 4.2.3.1, 4.2.99.2
   H2O + O-Phospho-L-homoserine -> Phosphate + L-Threonine  (cytosol)
   Genes: SRU_2377

12. L-threonine ammonia-lyase (2-oxobutanoate-forming), EC 4.3.1.19
   L-Threonine -> NH3 + 2-Oxobutyrate  (cytosol)
   Genes: SRU_2287

13. L-Threonine:NAD+ oxidoreductase, EC 1.1.1.103
   NAD + L-Threonine <-> NADH + H+ + L-2-Amino-acetoacetate  (cytosol)
   Genes: SRU_0383

14. Acetyl-CoA:glycine C-acetyltransferase, EC 2.3.1.29
   Acetyl-CoA + Glycine <-> CoA + L-2-Amino-acetoacetate  (cytosol)
   Genes: SRU_0382

15. L-threonine acetaldehyde-lyase (glycine-forming), EC 4.1.2.5
   L-Threonine <-> Glycine + Acetaldehyde  (cytosol)
   Genes: SRU_1423

16. 5,10-Methylenetetrahydrofolate:glycine hydroxymethyltransferase, EC 2.1.2.1
   H2O + Glycine + 5-10-Methylenetetrahydrofolate <-> L-Serine + Tetrahydrofolate  (cytosol)
   Genes: SRU_0775

17. L-serine hydro-lyase [adding 1-C-(indol-3-yl)glycerol 3-phosphate; L-tryptophan and glyceraldehyde-3-phosphate-forming], EC 4.2.1.20
   L-Serine + Indoleglycerol phosphate -> H2O + L-Tryptophan + Glyceraldehyde3-phosphate  (cytosol)
   Genes: SRU_1669 and SRU_1670

18. S-aminomethyldihydrolipoylprotein:(6S)-tetrahydrofolate aminomethyltransferase (ammonia-forming), EC 2.1.2.10
   Tetrahydrofolate + S-Aminomethyldihydrolipoylprotein -> NH3 + 5-10-Methylenetetrahydrofolate + Dihydrolipolprotein  (cytosol)
   Genes: SRU_1617 and SRU_2076

19. dihydrolipoylprotein:NAD+ oxidoreductase, EC 1.8.1.4
   NAD + Dihydrolipolprotein <-> NADH + H+ + Lipoylprotein  (cytosol)
   Genes: (SRU_2076 and SRU_1257) or SRU_2076

20. glycine:lipoylprotein oxidoreductase (decarboxylating and acceptor-aminomethylating), EC 1.4.4.2
   Glycine + H+ + Lipoylprotein -> CO2 + S-Aminomethyldihydrolipoylprotein  (cytosol)
   Genes: SRU_1257

21. glycine:oxygen oxidoreductase (deaminating), EC 1.4.3.19, 1.4.3.2, 1.4.3.3
   H2O + O2 + Glycine -> NH3 + H2O2 + Glyoxalate  (cytosol)
   Genes: SRU_1233

Subsystem: Glycine, serine and threonine metabolism